One subsystem of AGORA2 Klebsiella pneumoniae subsp pneumoniae ST512 K30BO, a genome-scale metabolic model of Klebsiella pneumoniae subsp pneumoniae ST512 K30BO, version 2.01: 43 reactions and 92 genes.
Reactions are grouped by the subsystem they have in other AGORA2 strains.

- 1-Pyrroline-4-hydroxy-2-carboxylate + Water + proton ⇌ 2,5-Dioxopentanoate + Ammonium in the cytoplasm. 1-Pyrroline-4-hydroxy-2-carboxylate aminohydrolase (decyclizing) (EC 3.5.4.22), encoded by BN18_RS00600 or WP_004152032.1. MetaNetX MNXR93752.
- trans-4-hydroxy-L-proline ⇌ cis-4-Hydroxy-D-proline in the cytoplasm. trans-4-Hydroxy-L-proline 2-epimerase (EC 5.1.1.8), encoded by WP_002912648.1. MetaNetX MNXR85052.
- 5-Deoxyadenosine + Water → 5-deoxyribose + Adenine in the cytoplasm. 5-deoxyadenosine nuclosidase, no gene assigned.
- N-acetyl-L-glutamate(2-) + ATP → N-acetyl-L-gamma-glutamyl phosphate(3-) + ADP in the cytoplasm. acetylglutamate kinase (EC 2.7.2.8), encoded by WP_002883014.1 or BN18_RS02855 or WP_002883014.1 or BN18_RS02855. MetaNetX MNXR382.
- N(2)-acetyl-L-ornithine + Carbamoyl phosphate → N-Acetyl-L-citrulline + hydrogenphosphate in the cytoplasm. N-acetylornithine carbamoyltransferase (EC 2.1.3.9), encoded by WP_002913734.1 or WP_002893603.1 or WP_002895753.1 or WP_002916513.1 or BN18_RS01085 or WP_002893604.1 or WP_002895757.1 or BN18_RS12285. MetaNetX MNXR8742.
- trans-Aconitate + S-Adenosyl-L-methionine → E-3-carboxy-2-pentenedioate 6-methyl ester + S-Adenosyl-L-homocysteine in the cytoplasm. Trans-aconitate methyltransferase (EC 2.1.1.144), encoded by BN18_RS20215 or WP_004151628.1. MetaNetX MNXR441.
- S-Adenosyl-L-methionine + [Myeline basic protein] L-arginine ⇌ S-Adenosyl-L-homocysteine + proton + [Myeline basic protein] N(omega)-methyl-L-arginine in the cytoplasm. S-Adenosyl-L-methionine:[myelin-basic-protein]-arginine N-omega methyltransferase, encoded by WP_002894756.1 or WP_004151753.1.
- N(2)-acetyl-L-ornithine + 2-Oxoglutarate ⇌ 2-acetamido-5-oxopentanoate + L-glutamate in the cytoplasm. acetylornithine transaminase (EC 2.6.1.11), encoded by BN18_RS15295. MetaNetX MNXR30610.
- ATP + L-glutamate → ADP + L-Glutamate 5-phosphate in the cytoplasm. glutamate 5-kinase (EC 2.7.2.11), encoded by WP_032457934.1 or BN18_RS28300 or WP_002915859.1 or BN18_RS08025. MetaNetX MNXR32778.
- L-Glutamate 5-phosphate + proton + Nicotinamide adenine dinucleotide phosphate - reduced ⇌ L-Glutamate 5-semialdehyde + Nicotinamide adenine dinucleotide phosphate + hydrogenphosphate in the cytoplasm. Glutamate-5-semialdehyde dehydrogenase, reversible (EC 1.2.1.41), encoded by BN18_RS06665. MetaNetX MNXR2454.
- S-Adenosyl-L-methionine + proton → S-Adenosylmethioninamine + Carbon dioxide in the cytoplasm. Adenosylmethionine Decarboxylase (EC 4.1.1.50), encoded by BN18_RS09230. Rhea 15984; KEGG R00178; MetaNetX MNXR95455.
- Allophanate + Water + 3 proton → 2 Carbon dioxide + 2 Ammonium in the cytoplasm. allophanate hydrolase (EC 3.5.1.54), encoded by BN18_RS13975 and BN18_RS13970. MetaNetX MNXR81667.
- 4-Guanidinobutanamide + Water → 4-Guanidinobutanoate + Ammonium in the cytoplasm. amidase (EC 3.5.1.4), encoded by BN18_RS05915 or BN18_RS06910. MetaNetX MNXR81677.
- 4-Guanidinobutanoate + Water ⇌ 4-Aminobutanoate + Urea in the cytoplasm. 4-Guanidinobutanoate amidinohydrolase, encoded by BN18_RS20280 or WP_002894156.1 or BN18_RS15265 or WP_002920241.1.
- 4-Aminobutanoate + L-arginine ⇌ 4-Guanidinobutanoate + Ornithine in the cytoplasm. L-Arginine:glycine amidinotransferase, encoded by BN18_RS01860 or BN18_RS12290 or WP_002887897.1 or BN18_RS02885 or WP_002913732.1.
- Water + 2 proton + Urea → Carbon dioxide + 2 Ammonium in the cytoplasm. urease (EC 3.5.1.5), encoded by (BN18_RS22945 and BN18_RS22950 and BN18_RS22955) or (BN18_RS22940 and unknown gene and (BN18_RS22960 or WP_002916869.1) and (WP_002916877.1 or BN18_RS22935)). MetaNetX MNXR84402.
- Water + 2-Phenylacetamide → Ammonium + phenylacetate in the cytoplasm. amidase (EC 3.5.1.4), encoded by BN18_RS05915 or BN18_RS06910. MetaNetX MNXR81678.
- Acetamide + Water → Acetate + Ammonium in the cytoplasm. amidase (EC 3.5.1.4), encoded by BN18_RS06910 or BN18_RS05915. MetaNetX MNXR81680.
- Acrylamide + Water → acrylate + Ammonium in the cytoplasm. amidase (EC 3.5.1.4), encoded by BN18_RS05915 or BN18_RS06910. MetaNetX MNXR81681.
- L-arginine + proton → agmatinium(2+) + Carbon dioxide in the cytoplasm. arginine decarboxylase (EC 4.1.1.19), encoded by BN18_RS07365 or WP_002916576.1. MetaNetX MNXR778.
- agmatinium(2+) + Water → Putrescine + Urea in the cytoplasm. agmatinase (EC 3.5.3.11), encoded by BN18_RS07370 or WP_004151024.1 or WP_002916572.1. MetaNetX MNXR558.
- Putrescine + Spermidine ⇌ trimethylenediaminium + Homospermidine in the cytoplasm. Spermidine:putrescine 4-aminobutyltransferase, encoded by BN18_RS02920.
- 2 Putrescine ⇌ Homospermidine + Ammonium in the cytoplasm. Putrescine:putrescine 4-aminobutyltransferase (ammonia-forming), encoded by BN18_RS02920.
- 2-Oxoglutarate + Putrescine → 4-Aminobutanal + L-glutamate in the cytoplasm. Putrescine Transaminase (EC 2.6.1.29), encoded by WP_004174227.1 or BN18_RS20130. MetaNetX MNXR32288.
- L-arginine ⇌ D-arginine in the cytoplasm. Arginine racemase, encoded by BN18_RS11760 or BN18_RS08880.
- L-arginine + Succinyl-CoA → Coenzyme A + proton + N2-Succinyl-L-arginine in the cytoplasm. Arginine succinyltransferase (EC 2.3.1.109), encoded by WP_032457737.1 or WP_050555213.1 or BN18_RS26490 or BN18_RS28015. MetaNetX MNXR879.
- 2 Water + 2 proton + N2-Succinyl-L-arginine → Carbon dioxide + 2 Ammonium + N2-Succinyl-L-ornithine in the cytoplasm. Succinylarginine dihydrolase (EC 2.6.1.69), encoded by BN18_RS05570 or BN18_RS23550 or WP_002901534.1 or WP_002903055.1. MetaNetX MNXR84149.
- 2-Oxoglutarate + N2-Succinyl-L-ornithine → L-glutamate + N2-Succinyl-L-glutamate 5-semialdehyde in the cytoplasm. Succinylornithine transaminase (EC 2.6.1.81), encoded by BN18_RS12145. MetaNetX MNXR32423.
- creatinine + Water + proton ⇌ N-Methylhydantoin + Ammonium in the cytoplasm. Creatinine iminohydrolase, encoded by BN18_RS07145 or WP_002901778.1.
- 2-Oxoglutarate + erythro-4-hydroxy-L-glutamate(1-) → 4-hydroxy-2-oxoglutarate(2-) + L-glutamate in the cytoplasm. L-Erythro-4-Hydroxyglutamate:2-Oxoglutarate Aminotransferase (EC 2.6.1.1), encoded by BN18_RS15135 or BN18_RS15130 or BN18_RS18160 or BN18_RS10245 or BN18_RS22290. MetaNetX MNXR33771.
- 4-hydroxy-2-oxoglutarate(2-) ⇌ glyoxylate + Pyruvate in the cytoplasm. 2-dehydro-3-deoxy-phosphogluconate aldolase (EC 4.1.2.14), encoded by ((BN18_RS21765 or BN18_RS02490) and BN18_RS21765) or BN18_RS21765 or BN18_RS02490. MetaNetX MNXR1487.
- gamma-glutamyl-gamma-butyraldehyde + Water + Nicotinamide adenine dinucleotide phosphate ⇌ gamma-glutamyl-gamma aminobutyric acid + 2 proton + Nicotinamide adenine dinucleotide phosphate - reduced in the cytoplasm. gamma-glutamyl-gamma aminobutyric acid dehydrogenase (EC 1.2.1.-), encoded by BN18_RS00985 or BN18_RS19885 or WP_002920570.1 or WP_002913227.1 or BN18_RS05170 or WP_002905425.1. MetaNetX MNXR2598.
- gamma-glutamyl-gamma-butyraldehyde + Water + Nicotinamide adenine dinucleotide ⇌ gamma-glutamyl-gamma aminobutyric acid + 2 proton + Nicotinamide adenine dinucleotide - reduced in the cytoplasm. Gamma-glutamyl-gamma aminobutyric acid dehydrogenase, NAD (EC 1.2.1.-), encoded by BN18_RS00985 or BN18_RS19885 or WP_002913227.1 or WP_002920570.1 or WP_002905425.1 or BN18_RS05170. MetaNetX MNXR85589.
- 5-Methylthio-5-deoxy-D-ribulose 1-phosphate → 2,3-diketo-5-methylthio-1-phosphopentane + Water in the cytoplasm. 5-Methylthio-5-Deoxy-D-Ribulose 1-Phosphate Dehydratase (EC 4.2.1.109), encoded by BN18_RS20265. Rhea 15552; KEGG R07392; MetaNetX MNXR101445.
- 5-Methylthioadenosine + Water → 5-Methylthio-D-ribose + Adenine in the cytoplasm. methylthioadenosine nucleosidase (EC 3.2.2.16), encoded by BN18_RS20040 and BN18_RS20040. MetaNetX MNXR3638.
- 5-Methylthio-D-ribose + ATP → 5-Methylthio-5-deoxy-D-ribose 1-phosphate + ADP + proton in the cytoplasm. 5-methylthioribose kinase (EC 2.7.1.100), encoded by BN18_RS03740. MetaNetX MNXR3651.
- Nicotinamide adenine dinucleotide phosphate + L-proline ⇌ 1-Pyrroline-5-carboxylate + 2 proton + Nicotinamide adenine dinucleotide phosphate - reduced in the cytoplasm. L-ProlineNADP+ 5-oxidoreductase (EC 1.5.1.2), encoded by WP_002890227.1 or BN18_RS18510. MetaNetX MNXR7299.
- Nicotinamide adenine dinucleotide + L-proline → 1-Pyrroline-5-carboxylate + 2 proton + Nicotinamide adenine dinucleotide - reduced in the cytoplasm. L-ProlineNAD+ 5-Oxidoreductase (EC 1.5.1.2, 1.5.99.8), encoded by BN18_RS18510 or WP_002890227.1. Rhea 14108; KEGG R01248; MetaNetX MNXR102303.
- Water + N2-Succinyl-L-glutamate → L-glutamate + Succinate in the cytoplasm. Succinylglutamate desuccinylase (EC 3.5.1.96), encoded by BN18_RS23545 or BN18_RS05565 or WP_002901538.1 or WP_002903056.1 or WP_002901538.1 or WP_002903056.1 or BN18_RS05565 or BN18_RS23545. MetaNetX MNXR32394.
- Glutathionylspermidine + Water → Reduced glutathione + Spermidine in the cytoplasm. Glutathionylspermidine amidase (EC 3.5.1.78), encoded by BN18_RS23220 or BN18_RS02210. MetaNetX MNXR2822.
- ATP + Reduced glutathione + Spermidine → ADP + Glutathionylspermidine + proton + hydrogenphosphate in the cytoplasm. Glutathionylspermidine synthetase (EC 6.3.1.8), encoded by BN18_RS23220. MetaNetX MNXR2823.
- Acetyl-CoA + Spermidine → N(1)-acetylspermidinium(2+) + Coenzyme A + proton in the cytoplasm. Spermidine acetyltransferase (EC 2.3.1.57), encoded by WP_002903719.1 or BN18_RS08545. MetaNetX MNXR104491.
- Acetyl-CoA + Spermidine → Coenzyme A + proton + N(8)-acetylspermidinium(2+) in the cytoplasm. Spermidine acetyltransferase (N8) (EC 2.3.1.57, 2.6.1.29), encoded by BN18_RS08545 or WP_002903719.1. MetaNetX MNXR104492.

Subsystem: Arginine and proline metabolism